One subsystem of iAPECO1_1312 (pascalaldo/bigg_models_data), a genome-scale metabolic model of an organism or community that the file does not name: 141 reactions and 85 genes.
The model file names no subsystems; reactions are grouped by the subsystem or pathway that their identifiers have in BiGG, VMH, KEGG or MetaCyc, so a group may be only a fragment of its pathway.

1. 2',3'-cyclic-nucleotide phosphodiesterase (UMP) (periplasm), EC 3.1.4.16
   2',3'-Cyclic UMP + H2O -> 3'-UMP + H+  (periplasm)
   Genes: APECO1_2173

2. 3'-nucleotidase (UMP) (periplasm), EC 3.1.3.6
   3'-UMP + H2O -> Phosphate + Uridine  (periplasm)
   Genes: APECO1_2173

3. 2',3'-cyclic-nucleotide phosphodiesterase (CMP) (periplasm), EC 3.1.4.16
   2',3'-Cyclic CMP + H2O -> 3'-cmp + H+  (periplasm)
   Genes: APECO1_2173

4. 3'-nucleotidase (CMP) (periplasm), EC 3.1.3.6
   3'-cmp + H2O -> Cytidine + Phosphate  (periplasm)
   Genes: APECO1_2173

5. 2',3'-cyclic-nucleotide phosphodiesterase (AMP) (periplasm), EC 3.1.4.16
   2',3'-Cyclic AMP + H2O -> 3'-AMP + H+  (periplasm)
   Genes: APECO1_2173

6. 3'-nucleotidase (AMP) (periplasm), EC 3.1.3.6
   3'-AMP + H2O -> Adenosine + Phosphate  (periplasm)
   Genes: APECO1_2173

7. 2',3'-cyclic-nucleotide phosphodiesterase (GMP) (periplasm), EC 3.1.4.16
   2',3'-Cyclic GMP + H2O -> 3'-GMP + H+  (periplasm)
   Genes: APECO1_2173

8. 3'-nucleotidase (GMP) (periplasm), EC 3.1.3.6
   3'-GMP + H2O -> Guanosine + Phosphate  (periplasm)
   Genes: APECO1_2173

9. adenylate kinase, EC 2.7.4.3
   AMP + ATP <-> 2 ADP  (cytosol)
   Genes: APECO1_1541

10. adentylate kinase (GTP), EC 2.7.4.10, 2.7.4.4
   AMP + GTP <-> ADP + GDP  (cytosol)
   Genes: APECO1_1541

11. adenylate cyclase, EC 4.6.1.1
   ATP -> cAMP + Diphosphate  (cytosol)
   Genes: APECO1_2672

12. 3',5'-cyclic-nucleotide phosphodiesterase, EC 3.1.4.17, 3.1.4.53
   cAMP + H2O -> AMP + H+  (cytosol)
   Genes: APECO1_618

13. ADPribose diphosphatase, EC 3.6.1.13
   ADPribose + H2O -> AMP + 2 H+ + alpha-D-Ribose 5-phosphate  (cytosol)
   Genes: APECO1_3067 or APECO1_3379

14. AMP nucleosidase, EC 3.2.2.4
   AMP + H2O -> Adenine + alpha-D-Ribose 5-phosphate  (cytosol)
   Genes: APECO1_1068

15. adenine deaminase, EC 3.5.4.2
   Adenine + H2O + H+ -> Hypoxanthine + Ammonium  (cytosol)
   Genes: APECO1_2787

16. hypoxanthine dehydrogenase, EC 1.17.1.4
   H2O + Hypoxanthine + Nicotinamide adenine dinucleotide -> H+ + Nicotinamide adenine dinucleotide - reduced + Xanthine  (cytosol)
   Genes: APECO1_3659 and APECO1_3658 and xdhC

17. purine-nucleoside phosphorylase (Xanthosine), EC 2.4.2.-, 2.4.2.1
   Phosphate + Xanthosine <-> alpha-D-Ribose 1-phosphate + Xanthine  (cytosol)
   Genes: APECO1_4138

18. purine-nucleoside phosphorylase (Adenosine), EC 2.4.2.1
   Adenosine + Phosphate <-> Adenine + alpha-D-Ribose 1-phosphate  (cytosol)
   Genes: APECO1_1997

19. adenine phosphoribosyltransferase, EC 2.4.2.7, 2.4.2.8
   Adenine + 5-Phospho-alpha-D-ribose 1-diphosphate -> AMP + Diphosphate  (cytosol)
   Genes: APECO1_1546

20. purine-nucleoside phosphorylase (Deoxyadenosine), EC 2.4.2.1
   Deoxyadenosine + Phosphate <-> 2-Deoxy-D-ribose 1-phosphate + Adenine  (cytosol)
   Genes: APECO1_1997

21. deoxyuridine phosphorylase, EC 2.4.2.1, 2.4.2.2, 2.4.2.3
   Deoxyuridine + Phosphate <-> 2-Deoxy-D-ribose 1-phosphate + Uracil  (cytosol)
   Genes: APECO1_1999 or APECO1_1997

22. purine-nucleoside phosphorylase (Deoxyguanosine), EC 2.4.2.1, 2.4.2.4
   Deoxyguanosine + Phosphate <-> 2-Deoxy-D-ribose 1-phosphate + Guanine  (cytosol)
   Genes: APECO1_4138 or APECO1_1997

23. purine-nucleoside phosphorylase (Deoxyinosine), EC 2.4.2.1, 2.4.2.4
   Deoxyinosine + Phosphate <-> 2-Deoxy-D-ribose 1-phosphate + Hypoxanthine  (cytosol)
   Genes: APECO1_4138 or APECO1_1997

24. thymidine phosphorylase, EC 2.4.2.2, 2.4.2.4
   Phosphate + Thymidine <-> 2-Deoxy-D-ribose 1-phosphate + Thymine  (cytosol)
   Genes: APECO1_1999

25. hypoxanthine phosphoribosyltransferase (Hypoxanthine), EC 2.4.2.8
   Hypoxanthine + 5-Phospho-alpha-D-ribose 1-diphosphate -> IMP + Diphosphate  (cytosol)
   Genes: APECO1_1731 or APECO1_1860

26. 5'-nucleotidase (IMP), EC 3.1.3.5, 3.1.3.99
   H2O + IMP -> Inosine + Phosphate  (cytosol)
   Genes: APECO1_3779

27. Inosine hydrolase, EC 3.2.2.1, 3.2.2.2, 3.2.2.8
   H2O + Inosine -> Hypoxanthine + D-Ribose  (cytosol)
   Genes: APECO1_1953

28. purine-nucleoside phosphorylase (Inosine), EC 2.4.2.1, 2.4.2.15
   Inosine + Phosphate <-> Hypoxanthine + alpha-D-Ribose 1-phosphate  (cytosol)
   Genes: APECO1_4138 or APECO1_1997

29. purine-nucleoside phosphorylase (Guanosine), EC 2.4.2.1, 2.4.2.15
   Guanosine + Phosphate <-> Guanine + alpha-D-Ribose 1-phosphate  (cytosol)
   Genes: APECO1_4138 or APECO1_1997

30. guanine deaminase, EC 3.5.4.3
   Guanine + H2O + H+ -> Ammonium + Xanthine  (cytosol)
   Genes: APECO1_3643

31. xanthine dehydrogenase, EC 1.17.1.4
   H2O + Nicotinamide adenine dinucleotide + Xanthine -> H+ + Nicotinamide adenine dinucleotide - reduced + Urate  (cytosol)
   Genes: APECO1_3659 and APECO1_3658 and xdhC

32. xanthine phosphoribosyltransferase, EC 2.4.2.22, 2.4.2.8
   5-Phospho-alpha-D-ribose 1-diphosphate + Xanthine -> Diphosphate + Xanthosine 5'-phosphate  (cytosol)
   Genes: APECO1_1731

33. 5'-nucleotidase (XMP), EC 3.1.3.5
   H2O + Xanthosine 5'-phosphate -> Phosphate + Xanthosine  (cytosol)
   Genes: APECO1_3779

34. Xanthosine hydrolase, EC 3.2.2.1
   H2O + Xanthosine -> D-Ribose + Xanthine  (cytosol)
   Genes: APECO1_1953

35. guanine phosphoribosyltransferase, EC 2.4.2.22, 2.4.2.7, 2.4.2.8
   Guanine + 5-Phospho-alpha-D-ribose 1-diphosphate -> GMP + Diphosphate  (cytosol)
   Genes: APECO1_1731 or APECO1_1860

36. guanylate kinase (GMP:ATP), EC 2.7.4.8
   ATP + GMP <-> ADP + GDP  (cytosol)
   Genes: APECO1_2813

37. 5'-nucleotidase (GMP), EC 3.1.3.5
   GMP + H2O -> Guanosine + Phosphate  (cytosol)
   Genes: APECO1_3779

38. guanosine kinase, EC 2.7.1.73
   ATP + Guanosine -> ADP + GMP + H+  (cytosol)
   Genes: APECO1_1538

39. pyrimidine-nucleoside phosphorylase (uracil), EC 2.4.2.2, 2.4.2.3
   Phosphate + Uridine <-> alpha-D-Ribose 1-phosphate + Uracil  (cytosol)
   Genes: APECO1_2630

40. dihydrouracil dehydrogenase (NAD), EC 1.3.1.1
   5,6-dihydrouracil + Nicotinamide adenine dinucleotide <-> H+ + Nicotinamide adenine dinucleotide - reduced + Uracil  (cytosol)
   Genes: APECO1_4404 and APECO1_4405

41. pyrimidine oxygenase
   H+ + Nicotinamide adenine dinucleotide - reduced + O2 + Uracil -> Nicotinamide adenine dinucleotide + Ureidoacrylate peracid  (cytosol)
   Genes: APECO1_103 and APECO1_98

42. peroxyureidoacrylate hydrolase, EC 3.5.1.110
   H2O + Ureidoacrylate peracid -> Carbamate + H+ + Peroxyaminoacrylate  (cytosol)
   Genes: APECO1_102

43. carbamate deaminase, EC 3.5.1.110, 4.2.1.104
   Carbamate + 2 H+ -> CO2 + Ammonium  (cytosol)
   Genes: none (spontaneous)

44. peroxyaminoacrylate reductase
   Nicotinamide adenine dinucleotide - reduced + Peroxyaminoacrylate -> 3-Aminoacrylate + H2O + Nicotinamide adenine dinucleotide  (cytosol)
   Genes: APECO1_101

45. 3-aminoacrylate hydrolase, EC 3.5.1.-
   3-Aminoacrylate + H2O + H+ -> Malonate semialdehyde + Ammonium  (cytosol)
   Genes: APECO1_100

46. malonic semialdehyde reductase, EC 1.1.1.-, 1.1.1.298
   H+ + Malonate semialdehyde + Nicotinamide adenine dinucleotide phosphate - reduced -> 3-Hydroxypropanoate + Nicotinamide adenine dinucleotide phosphate  (cytosol)
   Genes: APECO1_99 or APECO1_6592

47. uracil phosphoribosyltransferase, EC 2.4.2.9
   5-Phospho-alpha-D-ribose 1-diphosphate + Uracil -> Diphosphate + UMP  (cytosol)
   Genes: APECO1_4071

48. 5'-nucleotidase (UMP), EC 3.1.3.5
   H2O + UMP -> Phosphate + Uridine  (cytosol)
   Genes: APECO1_3779 or APECO1_20522

49. uridine kinase (GTP:Uridine), EC 2.7.1.48
   GTP + Uridine -> GDP + H+ + UMP  (cytosol)
   Genes: APECO1_1157

50. UMP kinase, EC 2.7.4.14, 2.7.4.22, 2.7.4.4
   ATP + UMP <-> ADP + UDP  (cytosol)
   Genes: APECO1_22 or APECO1_1816

51. insosine kinase, EC 2.7.1.73
   ATP + Inosine -> ADP + H+ + IMP  (cytosol)
   Genes: APECO1_1538

52. Ap4A synthetase, EC 2.7.7
   2 ATP + H+ -> P1,P4-Bis(5'-adenosyl) tetraphosphate + Diphosphate  (cytosol)
   Genes: APECO1_3637

53. Ap4A hydrolase, EC 3.6.1.41
   P1,P4-Bis(5'-adenosyl) tetraphosphate + H2O -> 2 ADP + 2 H+  (cytosol)
   Genes: APECO1_1933

54. Ap5A hydrolase, EC 3.6.1.61
   P1,P5-Bis(5'-adenosyl) pentaphosphate + H2O -> ADP + ATP + 2 H+  (cytosol)
   Genes: APECO1_1933

55. ATP amine hydrolysis (spontaneous), EC 3.5.4.17, 3.5.4.18
   ATP + H2O + H+ -> ITP + Ammonium  (cytosol)
   Genes: none (spontaneous)

56. adentylate kinase (ITP)
   AMP + ITP <-> ADP + IDP  (cytosol)
   Genes: APECO1_1541

57. nucleoside-triphosphatase (ITP), EC 3.6.1, 3.6.1.5
   H2O + ITP -> H+ + IDP + Phosphate  (cytosol)
   Genes: APECO1_2228 or APECO1_1985

58. Nucleoside triphosphate pyrophosphorylase (itp), EC 3.6.1.-, 3.6.1.8, 3.6.1.9
   H2O + ITP -> H+ + IMP + Diphosphate  (cytosol)
   Genes: APECO1_3567

59. CMP nucleosidase, EC 3.2.2.10
   CMP + H2O -> Cytosine + alpha-D-Ribose 5-phosphate  (cytosol)

60. Cytosine deaminase, EC 3.5.4.1
   Cytosine + H2O + H+ -> Ammonium + Uracil  (cytosol)
   Genes: APECO1_1652

61. cytidylate kinase (CMP), EC 2.7.4.14, 2.7.4.25
   ATP + CMP <-> ADP + CDP  (cytosol)
   Genes: APECO1_22

62. nucleoside-diphosphate kinase (ATP:CDP), EC 2.7.4.6
   ATP + CDP <-> ADP + CTP  (cytosol)
   Genes: APECO1_4006 or APECO1_1541

63. nucleoside-triphosphatase (CTP), EC 3.6.1.15, 3.6.1.5
   CTP + H2O -> CDP + H+ + Phosphate  (cytosol)
   Genes: APECO1_2228

64. ribonucleoside-diphosphate reductase (CDP), EC 1.17.4.1
   CDP + Reduced thioredoxin -> dCDP + H2O + Oxidized thioredoxin  (cytosol)
   Genes: ((APECO1_4326 and APECO1_4325) and trxA) or ((APECO1_4326 and APECO1_4325) and APECO1_3950)

65. cytidylate kinase (dCMP), EC 2.7.4.13, 2.7.4.14, 2.7.4.25
   ATP + dCMP <-> ADP + dCDP  (cytosol)
   Genes: APECO1_22

66. nucleoside-diphosphate kinase (ATP:dCDP), EC 2.7.4.6
   ATP + dCDP <-> ADP + dCTP  (cytosol)
   Genes: APECO1_1541 or APECO1_4006

67. dCTP deaminase, EC 3.5.4.13
   dCTP + H2O + H+ -> dUTP + Ammonium  (cytosol)
   Genes: APECO1_1156

68. dUTP diphosphatase, EC 3.6.1.-, 3.6.1.23, 3.6.1.9
   dUTP + H2O -> dUMP + H+ + Diphosphate  (cytosol)
   Genes: APECO1_2821 or APECO1_4310

69. 5'-nucleotidase (dUMP), EC 3.1.3.5, 3.1.3.89
   dUMP + H2O -> Deoxyuridine + Phosphate  (cytosol)
   Genes: APECO1_4273 or APECO1_3779 or APECO1_20522

70. deoxyuridine kinase (ATP:Deoxyuridine), EC 2.7.1.145, 2.7.1.21
   ATP + Deoxyuridine -> ADP + dUMP + H+  (cytosol)
   Genes: APECO1_352

71. thymidylate synthase, EC 2.1.1.45
   dUMP + 5,10-Methylenetetrahydrofolate -> 7,8-Dihydrofolate + dTMP  (cytosol)
   Genes: APECO1_3678

72. dTMP kinase, EC 2.7.4.12, 2.7.4.13, 2.7.4.9
   ATP + dTMP <-> ADP + dTDP  (cytosol)
   Genes: APECO1_179

73. nucleoside-diphosphate kinase (ATP:dTDP), EC 2.7.4.6
   ATP + dTDP <-> ADP + dTTP  (cytosol)
   Genes: APECO1_1541 or APECO1_4006

74. Nucleoside triphosphate pyrophosphorylase (dttp), EC 3.6.1.19, 3.6.1.9
   dTTP + H2O -> dTMP + H+ + Diphosphate  (cytosol)
   Genes: APECO1_3749 or APECO1_4310

75. 5'-nucleotidase (dTMP), EC 3.1.3.35, 3.1.3.5, 3.1.3.89
   dTMP + H2O -> Phosphate + Thymidine  (cytosol)
   Genes: APECO1_4273 or APECO1_3779 or APECO1_20522

76. thymidine kinase (ATP:thymidine), EC 2.7.1.145, 2.7.1.21
   ATP + Thymidine -> ADP + dTMP + H+  (cytosol)
   Genes: APECO1_352

77. uridylate kinase dUMP, EC 2.7.4.13, 2.7.4.4, 2.7.4.9
   ATP + dUMP <-> ADP + dUDP  (cytosol)
   Genes: APECO1_1816

78. nucleoside-diphosphate kinase (ATP:dUDP), EC 2.7.4.6
   ATP + dUDP <-> ADP + dUTP  (cytosol)
   Genes: APECO1_4006 or APECO1_1541

79. Nucleoside triphosphate pyrophosphorylase (dctp), EC 3.6.1.12, 3.6.1.65, 3.6.1.9
   dCTP + H2O -> dCMP + H+ + Diphosphate  (cytosol)
   Genes: APECO1_3749 or APECO1_4310 or APECO1_829

80. 5'-nucleotidase (dCMP), EC 3.1.3.5, 3.1.3.89
   dCMP + H2O -> Deoxycytidine + Phosphate  (cytosol)
   Genes: APECO1_3779 or APECO1_4273

81. deoxycytidine deaminase, EC 3.5.4.5
   Deoxycytidine + H2O + H+ -> Deoxyuridine + Ammonium  (cytosol)
   Genes: APECO1_4407

82. ribonucleoside-diphosphate reductase (CDP) (glutaredoxin)
   CDP + glutaredoxin (reduced) -> dCDP + glutaredoxin (oxidized) + H2O  (cytosol)
   Genes: (APECO1_1244 and (APECO1_3846 and APECO1_3845)) or (grxC and (APECO1_3846 and APECO1_3845)) or (APECO1_735 and (APECO1_3846 and APECO1_3845)) or (APECO1_146 and (APECO1_3846 and APECO1_3845))

83. Nucleoside triphosphate pyrophosphorylase (ctp), EC 3.6.1.65, 3.6.1.8, 3.6.1.9
   CTP + H2O -> CMP + H+ + Diphosphate  (cytosol)
   Genes: APECO1_829 or APECO1_3749

84. ribonucleoside-triphosphate reductase (CTP) (flavodoxin)
   CTP + 2 Flavodoxin reduced + 2 H+ -> dCTP + 2 flavodoxin semi oxidized + H2O  (cytosol)
   Genes: (APECO1_1380 and APECO1_2545 and APECO1_2154 and APECO1_2155) or (APECO1_3632 and APECO1_2545 and APECO1_2154 and APECO1_2155) or (APECO1_1380 and APECO1_2154) or (APECO1_3632 and APECO1_2154)

85. Gp4G hydrolase
   P1,P4-Bis(5'-guanosyl) tetraphosphate + H2O -> 2 GDP + 2 H+  (cytosol)
   Genes: APECO1_1933

86. GTP amine hydrolysis (spontaneous)
   GTP + H2O + H+ -> Ammonium + XTP  (cytosol)
   Genes: none (spontaneous)

87. nucleoside-triphosphatase (XTP), EC 3.6.1
   H2O + XTP -> H+ + Phosphate + XDP  (cytosol)
   Genes: APECO1_1985

88. Nucleoside triphosphate pyrophosphorylase (xtp), EC 3.6.1.-, 3.6.1.66
   H2O + XTP -> H+ + Diphosphate + Xanthosine 5'-phosphate  (cytosol)
   Genes: APECO1_3567

89. guanylate cyclase, EC 4.6.1.1, 4.6.1.2
   GTP -> 3',5'-Cyclic GMP + Diphosphate  (cytosol)

90. 3',5'-cyclic-nucleotide phosphodiesterase, EC 3.1.4.17, 3.1.4.35
   3',5'-Cyclic GMP + H2O -> GMP + H+  (cytosol)
   Genes: APECO1_618

91. nucleoside-diphosphate kinase (ATP:GDP), EC 2.7.4.6
   ATP + GDP <-> ADP + GTP  (cytosol)
   Genes: APECO1_1541 or APECO1_4006

92. nucleoside-diphosphate kinase (ATP:UDP), EC 2.7.4.6
   ATP + UDP <-> ADP + UTP  (cytosol)
   Genes: APECO1_1541 or APECO1_4006

93. Nucleoside triphosphate pyrophosphorylase (utp), EC 3.6.1.8, 3.6.1.9
   H2O + UTP -> H+ + Diphosphate + UMP  (cytosol)
   Genes: APECO1_3749

94. ribonucleoside-triphosphate reductase (UTP) (flavodoxin)
   2 Flavodoxin reduced + 2 H+ + UTP -> dUTP + 2 flavodoxin semi oxidized + H2O  (cytosol)
   Genes: (APECO1_1380 and APECO1_2545 and APECO1_2154 and APECO1_2155) or (APECO1_3632 and APECO1_2545 and APECO1_2154 and APECO1_2155) or (APECO1_1380 and APECO1_2154) or (APECO1_3632 and APECO1_2154)

95. nicotinate-nucleotide adenylyltransferase, EC 2.7.7.1, 2.7.7.18
   ATP + H+ + Nicotinate D-ribonucleotide <-> Deamino-NAD+ + Diphosphate  (cytosol)
   Genes: APECO1_1416

96. 5'-nucleotidase (XMP), EC 3.1.3.5
   H2O + Xanthosine 5'-phosphate -> Phosphate + Xanthosine  (periplasm)
   Genes: APECO1_1535 or APECO1_2401

97. 5'-nucleotidase (IMP), EC 3.1.3.5, 3.1.3.99
   H2O + IMP -> Inosine + Phosphate  (periplasm)
   Genes: APECO1_1535 or APECO1_2401

98. 5'-nucleotidase (dIMP) (periplasm)
   dIMP + H2O -> Deoxyinosine + Phosphate  (periplasm)
   Genes: APECO1_1535 or APECO1_2401

99. 5'-nucleotidase (dUMP), EC 3.1.3.5, 3.1.3.89
   dUMP + H2O -> Deoxyuridine + Phosphate  (periplasm)
   Genes: APECO1_1535 or APECO1_2401

100. 5'-nucleotidase (UMP), EC 3.1.3.5
   H2O + UMP -> Phosphate + Uridine  (periplasm)
   Genes: APECO1_1535 or APECO1_2401

101. 5'-nucleotidase (dCMP), EC 3.1.3.5, 3.1.3.89
   dCMP + H2O -> Deoxycytidine + Phosphate  (periplasm)
   Genes: APECO1_1535 or APECO1_2401

102. 5'-nucleotidase (CMP), EC 3.1.3.5, 3.1.3.91
   CMP + H2O -> Cytidine + Phosphate  (cytosol)
   Genes: APECO1_3779

103. cytidine deaminase, EC 3.5.4.5
   Cytidine + H2O + H+ -> Ammonium + Uridine  (cytosol)
   Genes: APECO1_4407

104. cytidine kinase (GTP), EC 2.7.1.213, 2.7.1.48
   Cytidine + GTP -> CMP + GDP + H+  (cytosol)
   Genes: APECO1_1157

105. 5'-nucleotidase (CMP), EC 3.1.3.5, 3.1.3.91
   CMP + H2O -> Cytidine + Phosphate  (periplasm)
   Genes: APECO1_1535 or APECO1_2401

106. 5'-nucleotidase (dTMP), EC 3.1.3.35, 3.1.3.5, 3.1.3.89
   dTMP + H2O -> Phosphate + Thymidine  (periplasm)
   Genes: APECO1_1535 or APECO1_2401

107. 5'-nucleotidase (dAMP), EC 3.1.3.5, 3.1.3.89
   dAMP + H2O -> Deoxyadenosine + Phosphate  (periplasm)
   Genes: APECO1_1535 or APECO1_2401

108. 5'-nucleotidase (AMP), EC 3.1.3.5
   AMP + H2O -> Adenosine + Phosphate  (cytosol)
   Genes: APECO1_3779

109. Adenosine deaminase, EC 3.5.4.4
   Adenosine + H2O + H+ -> Inosine + Ammonium  (cytosol)
   Genes: APECO1_706

110. adenosine kinase, EC 2.7.1.20, 2.7.1.74
   Adenosine + ATP -> ADP + AMP + H+  (cytosol)
   Genes: APECO1_1541

111. 5'-nucleotidase (AMP), EC 3.1.3.5
   AMP + H2O -> Adenosine + Phosphate  (periplasm)
   Genes: APECO1_1535 or APECO1_2401

112. 5'-nucleotidase (dGMP), EC 3.1.3.5, 3.1.3.89
   dGMP + H2O -> Deoxyguanosine + Phosphate  (periplasm)
   Genes: APECO1_1535 or APECO1_2401

113. 5'-nucleotidase (GMP), EC 3.1.3.5
   GMP + H2O -> Guanosine + Phosphate  (periplasm)
   Genes: APECO1_1535 or APECO1_2401

114. nucleoside-triphosphatase (GTP), EC 3.6.1.15, 3.6.1.5, 3.6.5.1
   GTP + H2O -> GDP + H+ + Phosphate  (cytosol)
   Genes: APECO1_2228

115. nucleoside-triphosphatase (GTP) (periplasm), EC 3.6.1.15, 3.6.1.5, 3.6.5.1
   GTP + H2O -> GDP + H+ + Phosphate  (periplasm)
   Genes: APECO1_84

116. Nucleoside triphosphate pyrophosphorylase (gtp), EC 3.6.1.-, 3.6.1.8, 3.6.1.9
   GTP + H2O -> GMP + H+ + Diphosphate  (cytosol)
   Genes: APECO1_1887 or APECO1_3749

117. Nucleoside triphosphate pyrophosphorylase (atp), EC 3.6.1.8, 3.6.1.9
   ATP + H2O -> AMP + H+ + Diphosphate  (cytosol)
   Genes: APECO1_3749

118. Nucleoside triphosphate tripolyhydrolase
   GTP + H2O -> Guanosine + Inorganic triphosphate  (cytosol)
   Genes: APECO1_1825

119. ribonucleoside-diphosphate reductase (ADP), EC 1.17.4.1
   ADP + Reduced thioredoxin -> dADP + H2O + Oxidized thioredoxin  (cytosol)
   Genes: ((APECO1_4326 and APECO1_4325) and APECO1_3950) or ((APECO1_4326 and APECO1_4325) and trxA)

120. deoxyadenylate kinase, EC 2.7.4.11, 2.7.4.13, 2.7.4.3
   ATP + dAMP <-> ADP + dADP  (cytosol)
   Genes: APECO1_1541

121. nucleoside-diphosphate kinase (ATP:dADP), EC 2.7.4.6
   ATP + dADP <-> ADP + dATP  (cytosol)
   Genes: APECO1_1541 or APECO1_4006

122. dATP amine hydrolysis (spontaneous)
   dATP + H2O + H+ -> dITP + Ammonium  (cytosol)
   Genes: none (spontaneous)

123. nucleoside-triphosphatase (dITP)
   dITP + H2O -> dIDP + H+ + Phosphate  (cytosol)
   Genes: APECO1_1985

124. Nucleoside triphosphate pyrophosphorylase (ditp), EC 3.6.1.-, 3.6.1.66
   dITP + H2O -> dIMP + H+ + Diphosphate  (cytosol)
   Genes: APECO1_3567

125. 5'-nucleotidase (dIMP)
   dIMP + H2O -> Deoxyinosine + Phosphate  (cytosol)
   Genes: APECO1_4273 or APECO1_3779

126. Nucleoside triphosphate pyrophosphorylase (datp), EC 3.6.1.19, 3.6.1.9
   dATP + H2O -> dAMP + H+ + Diphosphate  (cytosol)
   Genes: APECO1_3749 or APECO1_915

127. 5'-nucleotidase (dAMP), EC 3.1.3.5, 3.1.3.89
   dAMP + H2O -> Deoxyadenosine + Phosphate  (cytosol)
   Genes: APECO1_4273 or APECO1_3779

128. Deoxyadenosine deaminase, EC 3.5.4.4
   Deoxyadenosine + H2O + H+ -> Deoxyinosine + Ammonium  (cytosol)
   Genes: APECO1_706

129. ribonucleoside-diphosphate reductase (ADP) (glutaredoxin)
   ADP + glutaredoxin (reduced) -> dADP + glutaredoxin (oxidized) + H2O  (cytosol)
   Genes: (APECO1_146 and (APECO1_3846 and APECO1_3845)) or (grxC and (APECO1_3846 and APECO1_3845)) or (APECO1_735 and (APECO1_3846 and APECO1_3845)) or (APECO1_1244 and (APECO1_3846 and APECO1_3845))

130. ribonucleoside-diphosphate reductase (GDP), EC 1.17.4.1
   GDP + Reduced thioredoxin -> dGDP + H2O + Oxidized thioredoxin  (cytosol)
   Genes: ((APECO1_4326 and APECO1_4325) and trxA) or ((APECO1_4326 and APECO1_4325) and APECO1_3950)

131. deoxyguanylate kinase (dGMP:ATP), EC 2.7.4.12, 2.7.4.13, 2.7.4.8
   ATP + dGMP <-> ADP + dGDP  (cytosol)
   Genes: APECO1_2813

132. nucleoside-diphosphate kinase (ATP:dGDP), EC 2.7.4.6
   ATP + dGDP <-> ADP + dGTP  (cytosol)
   Genes: APECO1_1541 or APECO1_4006

133. Nucleoside triphosphate pyrophosphorylase (dgtp), EC 3.6.1.-, 3.6.1.19, 3.6.1.9
   dGTP + H2O -> dGMP + H+ + Diphosphate  (cytosol)
   Genes: APECO1_1887 or APECO1_3749

134. 5'-nucleotidase (dGMP), EC 3.1.3.5, 3.1.3.89
   dGMP + H2O -> Deoxyguanosine + Phosphate  (cytosol)
   Genes: APECO1_4273 or APECO1_3779

135. Nucleoside triphosphate tripolyhydrolase, EC 3.1.5.1
   dGTP + H2O -> Deoxyguanosine + Inorganic triphosphate  (cytosol)
   Genes: APECO1_1825

136. ribonucleoside-diphosphate reductase (GDP) (glutaredoxin)
   GDP + glutaredoxin (reduced) -> dGDP + glutaredoxin (oxidized) + H2O  (cytosol)
   Genes: (APECO1_1244 and (APECO1_3846 and APECO1_3845)) or (grxC and (APECO1_3846 and APECO1_3845)) or (APECO1_146 and (APECO1_3846 and APECO1_3845)) or (APECO1_735 and (APECO1_3846 and APECO1_3845))

137. ribonucleoside-diphosphate reductase (UDP), EC 1.17.4.1
   Reduced thioredoxin + UDP -> dUDP + H2O + Oxidized thioredoxin  (cytosol)
   Genes: ((APECO1_4326 and APECO1_4325) and trxA) or ((APECO1_4326 and APECO1_4325) and APECO1_3950)

138. ribonucleoside-diphosphate reductase (UDP) (glutaredoxin)
   glutaredoxin (reduced) + UDP -> dUDP + glutaredoxin (oxidized) + H2O  (cytosol)
   Genes: (APECO1_1244 and (APECO1_3846 and APECO1_3845)) or (APECO1_146 and (APECO1_3846 and APECO1_3845)) or (grxC and (APECO1_3846 and APECO1_3845)) or (APECO1_735 and (APECO1_3846 and APECO1_3845))

139. ribonucleoside-triphosphate reductase (ATP) (flavodoxin)
   ATP + 2 Flavodoxin reduced + 2 H+ -> dATP + 2 flavodoxin semi oxidized + H2O  (cytosol)
   Genes: (APECO1_1380 and APECO1_2545 and APECO1_2154 and APECO1_2155) or (APECO1_3632 and APECO1_2545 and APECO1_2154 and APECO1_2155) or (APECO1_1380 and APECO1_2154) or (APECO1_3632 and APECO1_2154)

140. ribonucleoside-triphosphate reductase (GTP) (flavodoxin)
   2 Flavodoxin reduced + GTP + 2 H+ -> dGTP + 2 flavodoxin semi oxidized + H2O  (cytosol)
   Genes: (APECO1_1380 and APECO1_2545 and APECO1_2154 and APECO1_2155) or (APECO1_3632 and APECO1_2545 and APECO1_2154 and APECO1_2155) or (APECO1_1380 and APECO1_2154) or (APECO1_3632 and APECO1_2154)

141. diguanylate cyclase
   2 GTP -> cyclic diguanosine monophosphate + 2 Diphosphate  (cytosol)
   Genes: APECO1_4144 or APECO1_1623 or APECO1_642 or APECO1_854 or APECO1_994 or dosC or APECO1_853 or APECO1_1259

Subsystem: Nucleotide Salvage Pathway